One subsystem of Lactobacillus delbrueckii subsp. bulgaricus ATCC 11842 (Tjmoutinho/Lactobacillus), a genome-scale metabolic model of Lactobacillus delbrueckii subsp. bulgaricus ATCC 11842 = JCM 1002: 9 reactions and 11 genes.
The model file names no subsystems; reactions are grouped by the subsystem or pathway that their identifiers have in BiGG, VMH, KEGG or MetaCyc, so a group may be only a fragment of its pathway.

- H2O + Glycerophosphocholine -> H+ + Glycerol-3-phosphate + Choline in the cytosol. sn-Glycero-3-phosphocholine glycerophosphohydrolase (EC 3.1.4.2, 3.1.4.46), encoded by 390333_._7_._peg_._1689 or 390333_._7_._peg_._1691.
- NADP + Glycerol-3-phosphate <-> NADPH + H+ + Glycerone-phosphate in the cytosol. sn-Glycerol-3-phosphate:NADP+ 2-oxidoreductase (EC 1.1.1.94), encoded by (390333_._7_._peg_._1722 or 390333_._7_._peg_._561) or (390333_._7_._peg_._1722 or 390333_._7_._peg_._561).
- NAD + Glycerol-3-phosphate <-> NADH + H+ + Glycerone-phosphate in the cytosol. sn-Glycerol-3-phosphate:NAD+ 2-oxidoreductase (EC 1.1.1.8, 1.1.1.94), encoded by (390333_._7_._peg_._1722 or 390333_._7_._peg_._561) or (390333_._7_._peg_._1722 or 390333_._7_._peg_._561).
- Glycerone-phosphate + Acyl-CoA <-> CoA + Acylglycerone phosphate in the cytosol. Acyl-CoA:glycerone-phosphate O-acyltransferase (EC 2.3.1.42), encoded by 390333_._7_._peg_._1051 or 390333_._7_._peg_._1309 or 390333_._7_._peg_._92.
- H2O + Glycerophosphoethanolamine <-> H+ + Glycerol-3-phosphate + Aminoethanol in the cytosol. sn-Glycero-3-phosphoethanolamine glycerophosphohydrolase (EC 3.1.4.2, 3.1.4.46), encoded by 390333_._7_._peg_._1689 or 390333_._7_._peg_._1691.
- CTP + Glycerol-3-phosphate <-> PPi + CDPglycerol in the cytosol. CTP:sn-glycerol-3-phosphate cytidylyltransferase (EC 2.7.7.39), encoded by 390333_._7_._peg_._1701.
- Aminoethanol <-> NH3 + Acetaldehyde in the cytosol. ethanolamine ammonia-lyase (acetaldehyde-forming) (EC 4.3.1.7), encoded by 390333_._7_._peg_._1297.
- ATP + Choline <-> ADP + H+ + Phosphocholine in the cytosol. ATP:choline phosphotransferase (EC 2.7.1.32), encoded by 390333_._7_._peg_._902.
- CTP + Phosphoethanolamine <-> PPi + CDPethanolamine in the cytosol. CTP:ethanolamine-phosphate cytidylyltransferase (EC 2.7.7.14), encoded by 390333_._7_._peg_._1349.

Subsystem: Glycerophospholipid metabolism